SRR22360817_bin.20 (ParkinsonLab/Chicken_microbiome): iso-bile acids biosynthesis I
Organism: an organism or community that the file does not name
8 reactions and 2 genes.

- NAD + Lithocholate <-> H+ + NADH + 3-Oxo-5beta-cholanate in the cytosol. 3alpha-Hydroxy-5beta-cholanate:NAD+ oxidoreductase (EC 1.1.1.52), encoded by k141_156390_13377_14108.
- NAD + Isolithocholate <-> H+ + NADH + 3-Oxo-5beta-cholanate in the cytosol. 3beta-hydroxycholanate 3-dehydrogenase (NAD+) forming isoLCA (EC 1.1.1.391), encoded by k141_36319_9847_9065.
- NAD + Cholate <-> H+ + NADH + (5beta,7alpha,12alpha)-7,12-dihydroxy-3-oxocholan-24-oate in the cytosol. 3,7,12-trioxo-5beta-cholanate dehydrogenase (EC 1.1.1.52), encoded by k141_156390_13377_14108.
- H+ + NADH + (5beta,7alpha,12alpha)-7,12-dihydroxy-3-oxocholan-24-oate <-> NAD + (3beta,5beta,7alpha,12alpha)-3,7,12-trihydroxycholan-24-oate in the cytosol. 3beta-hydroxysteroid dehydrogenase (EC 1.1.1.391), encoded by k141_36319_9847_9065.
- NAD + 3beta,12alpha-dihydroxy-5beta-cholan-24-oate <-> H+ + NADH + (5beta,12alpha)-12-hydroxy-3-oxocholan-24-oate in the cytosol. 3beta-hydroxycholanate 3-dehydrogenase (NAD+) forming isoDCA (EC 1.1.1.391), encoded by k141_36319_9847_9065.
- NAD + Deoxycholate <-> H+ + NADH + (5beta,12alpha)-12-hydroxy-3-oxocholan-24-oate in the cytosol. 3alpha-hydroxycholanate dehydrogenase (NAD+) utilizing DCA, encoded by k141_156390_13377_14108.
- NAD [cytosol] + Cholate [extracellular space] <-> H+ [cytosol] + NADH [cytosol] + (5beta,7alpha,12alpha)-7,12-dihydroxy-3-oxocholan-24-oate [extracellular space]. 3-alpha hydroxysteroid dehydrogenase, NAD+ dependent (EC 1.1.1.52), encoded by k141_156390_13377_14108.
- H+ [cytosol] + NADH [cytosol] + (5beta,7alpha,12alpha)-7,12-dihydroxy-3-oxocholan-24-oate [extracellular space] <-> NAD [cytosol] + (3beta,5beta,7alpha,12alpha)-3,7,12-trihydroxycholan-24-oate [extracellular space]. 3-beta hydroxysteroid dehydrogenase, NAD+ dependent (EC 1.1.1.391), encoded by k141_36319_9847_9065.

Genes: k141_156390_13377_14108, k141_36319_9847_9065